One subsystem of 1249653.3 (emmamglass/PATHGENN), a genome-scale metabolic model of Ehrlichia chaffeensis str. Liberty: 8 reactions and 8 genes.
The model file names no subsystems; reactions are grouped by the subsystem or pathway that their identifiers have in BiGG, VMH, KEGG or MetaCyc, so a group may be only a fragment of its pathway.
The model names genes by KEGG entries, such as ech:ECH_0036. These are probably homologs, not this organism's own genes.

- Glycerone-phosphate + Iminoaspartate => Quinolinate + 2 H2O + Phosphate + H+ in the cytosol. Quinolinate Synthase (EC 2.5.1.72), encoded by ech:ECH_0036 or saga:M5M_19155.
- ATP + NAD <=> NADP + ADP + H+ in the cytosol. Rxnbwi-19.X (EC 2.7.1.23), encoded by ech:ECH_0225.
- Nicotinamide ribonucleotide + ATP <=> NAD + PPi in the cytosol. Atp:Nicotinamide-Nucleotide Adenylyltransferase, Nucleus (EC 2.7.7.1, 2.7.7.18), encoded by bbw:BDW_14125 or echl:ECHLIB_0333.
- H2O + Nicotinamide ribonucleotide <=> NH3 + Nicotinate ribonucleotide in the cytosol. Nicotinamide-D-ribonucleotide amidohydrolase (EC 3.5.1.42), encoded by echl:ECHLIB_0027.
- Nicotinate ribonucleotide + ATP => Deamido-NAD + PPi in the cytosol. Atp:Nicotinamide-Nucleotide Adenylyltransferase, Nucleus (EC 2.7.7.1, 2.7.7.18), encoded by bbw:BDW_14125 or echl:ECHLIB_0333.
- ATP + NH3 + Deamido-NAD => NAD + PPi + AMP + 2 H+ in the cytosol. Nad(+) Synthetase (EC 6.3.1.5, 6.3.5.1), encoded by ech:ECH_0822.
- H2O + Nicotinate ribonucleotide => Nicotinate D-ribonucleoside + Phosphate in the cytosol. Nicotinate D-ribonucleotide phosphohydrolase (EC 3.1.3.5), encoded by echj:ECHJAX_0351.
- H2O + Nicotinamide ribonucleotide <=> N-Ribosylnicotinamide + Phosphate in the cytosol. Nicotinamide ribonucleotide phosphohydrolase (EC 3.1.3.5), encoded by echj:ECHJAX_0351.

Subsystem: Nicotinate and nicotinamide metabolism